Transport in Klebsiella pneumoniae subsp pneumoniae KPNIH18
Subsystem of AGORA2 Klebsiella pneumoniae subsp pneumoniae KPNIH18, a genome-scale metabolic model of Klebsiella pneumoniae subsp pneumoniae KPNIH18, version 2.01. It holds 8 reactions.
Reactions are grouped by the subsystem they have in other AGORA2 strains.

1. 5-aminosalicylic acid ABC transporter, periplasmatic (5ASAabcpp)
   5-Aminosalicylic Acid (Mesalamine) [periplasm] + ATP [cytoplasm] + H2O [cytoplasm] => 5-Aminosalicylic Acid (Mesalamine) [cytoplasm] + ADP [cytoplasm] + H+ [cytoplasm] + phosphate [cytoplasm]

2. N-Acetyl-5-Aminosalicylic Acid ABC transporter, periplasmatic (AC5ASAabcpp)
   N-Acetyl-5-Aminosalicylic Acid [cytoplasm] + ATP [cytoplasm] + H2O [cytoplasm] => N-Acetyl-5-Aminosalicylic Acid [periplasm] + ADP [cytoplasm] + H+ [cytoplasm] + phosphate [cytoplasm]

3. N-Acetylisoniazid ABC transporter, periplasmatic (ACISNZDabcpp)
   N-Acetylisoniazid [cytoplasm] + ATP [cytoplasm] + H2O [cytoplasm] => N-Acetylisoniazid [periplasm] + ADP [cytoplasm] + H+ [cytoplasm] + phosphate [cytoplasm]

4. Benzoate Transport (Diffusion), periplasmatic (BZtpp)
   benzoate [periplasm] <=> benzoate [cytoplasm]

5. Isoniazid ABC transporter, periplasmatic (ISNZDabcpp)
   ATP [cytoplasm] + H2O [cytoplasm] + Isoniazid [periplasm] => ADP [cytoplasm] + H+ [cytoplasm] + Isoniazid [cytoplasm] + phosphate [cytoplasm]

6. Mucolactone diffusion extracellular to periplasm (MUCLtex)
   mucolactone [extracellular] <=> mucolactone [periplasm]

7. Mucolactone transport in via proton symport reversible periplasmatic (MUCLt2rpp)
   H+ [periplasm] + mucolactone [periplasm] <=> H+ [cytoplasm] + mucolactone [cytoplasm]

8. Trimethylamine N-oxide transport via proton symport, reversible, periplasmatic (TMAOt2rpp)
   H+ [periplasm] + Trimethylamine N-oxide [periplasm] <=> H+ [cytoplasm] + Trimethylamine N-oxide [cytoplasm]